Vitamin B6 metabolism in Bacteroides caccae ATCC 43185
Subsystem of AGORA 1.03 Bacteroides caccae ATCC 43185, a genome-scale metabolic model of Bacteroides caccae ATCC 43185. It holds 14 reactions and 8 genes.

1. Erythrose 4-phosphate dehydrogenase, EC 1.2.1.72
   D-Erythrose 4-phosphate + H2O + NAD+ <=> 4-Phospho-D-erythronate + 2 H+ + NADH  (cytosol)
   Genes: 411901.7.peg.1751

2. Erythronate 4-phosphate (4per) dehydrogenase, EC 1.1.1.290
   4-Phospho-D-erythronate + NAD+ <=> H+ + NADH + 2-Oxo-3-hydroxy-4-phosphobutanoate  (cytosol)
   Genes: 411901.7.peg.1449

3. O-Phospho-4-hydroxy-L-threonine:2-oxoglutarate aminotransferase, EC 2.6.1.52
   L-glutamate(1-) + 2-Oxo-3-hydroxy-4-phosphobutanoate <=> 2-Oxoglutarate + O-Phospho-4-hydroxy-L-threonine  (cytosol)
   Genes: 411901.7.peg.927

4. 4-Hydroxy-L-threonine synthase, EC 4.2.3, 4.2.3.1
   H2O + O-Phospho-4-hydroxy-L-threonine => 4-Hydroxy-L-threonine + phosphate  (cytosol)
   Genes: 411901.7.peg.1533

5. Pyridoxine 5-phosphate synthase
   1-deoxy-D-xylulose 5-phosphate + NAD+ + O-Phospho-4-hydroxy-L-threonine => CO2 + 2 H2O + H+ + NADH + Pyridoxine 5-phosphate + phosphate  (cytosol)
   Genes: 411901.7.peg.3212

6. Pyridoxine 5-Phosphate Oxidase
   O2 + Pyridoxine 5-phosphate => Hydrogen peroxide + Pyridoxal 5-phosphate  (cytosol)
   Genes: 411901.7.peg.2704

7. pyridoxine 5-phosphate oxidase (anaerboic
   NAD+ + Pyridoxine 5-phosphate => H+ + NADH + Pyridoxal 5-phosphate  (cytosol)
   Genes: 411901.7.peg.2704

8. NAD-dependent threonine 4-phosphate dehydrogenase
   NAD+ + O-Phospho-4-hydroxy-L-threonine <=> 2-Amino-3-oxo-4-phosphonooxybutyrate + H+ + NADH  (cytosol)
   Genes: 411901.7.peg.3338

9. 4-hydroxythreonine-4-phosphate dehydrogenase
   2-Amino-3-oxo-4-phosphonooxybutyrate + H+ => 3-Amino-2-oxopropyl phosphate + CO2  (cytosol)

10. pyridoxine 5-phosphate synthase
   3-Amino-2-oxopropyl phosphate + 1-deoxy-D-xylulose 5-phosphate => 2 H2O + H+ + Pyridoxine 5-phosphate + phosphate  (cytosol)
   Genes: 411901.7.peg.3212

11. Pyridoxamine Kinase, EC 2.7.1.35
   ATP + Pyridoxamine => ADP + H+ + Pyridoxamine 5-phosphate  (cytosol)
   Genes: 411901.7.peg.3405

12. Pyridoxamine 5-Phosphate Oxidase
   H2O + O2 + Pyridoxamine 5-phosphate => Hydrogen peroxide + Ammonium + Pyridoxal 5-phosphate  (cytosol)
   Genes: 411901.7.peg.2704

13. Pyridoxal Kinase, EC 2.7.1.35
   ATP + Pyridoxal => ADP + H+ + Pyridoxal 5-phosphate  (cytosol)
   Genes: 411901.7.peg.3405

14. Pyridoxine Kinase, EC 2.7.1.35
   ATP + Pyridoxine => ADP + H+ + Pyridoxine 5-phosphate  (cytosol)
   Genes: 411901.7.peg.3405